A KEGG organism pathway
Organism: Euzebya pacifica (Prokaryotes > Bacteria > Actinomycetota > Euzebya)
Genes are placed on KEGG's reference pathway by orthology. The organism may not use every step.

Reaction sequence 1:
1. beta-D-Glucose 6-phosphate => D-Glucono-1,5-lactone 6-phosphate. beta-D-Glucose 6-phosphate + NADP+ <=> D-Glucono-1,5-lactone 6-phosphate + NADPH + H+ (R02736, EC 1.1.1.363, 1.1.1.49). Catalysed by glucose-6-phosphate 1-dehydrogenase: DVS28_a4789. Alternatively: beta-D-Glucose 6-phosphate + NAD+ <=> D-Glucono-1,5-lactone 6-phosphate + NADH + H+ (R10907, EC 1.1.1.363). Catalysed by glucose-6-phosphate 1-dehydrogenase: DVS28_a4789.
2. D-Glucono-1,5-lactone 6-phosphate => 6-Phospho-D-gluconate. D-Glucono-1,5-lactone 6-phosphate + H2O <=> 6-Phospho-D-gluconate (R02035, EC 3.1.1.31). Catalysed by 6-phosphogluconolactonase: DVS28_a4790.
3. 6-Phospho-D-gluconate => D-Ribulose 5-phosphate. 6-Phospho-D-gluconate + NADP+ <=> D-Ribulose 5-phosphate + CO2 + NADPH + H+ (R01528, EC 1.1.1.44). Catalysed by 6-phosphogluconate dehydrogenase: DVS28_a4788. Alternatively: 6-Phospho-D-gluconate + NAD+ <=> D-Ribulose 5-phosphate + CO2 + NADH + H+ (R10221, EC 1.1.1.343). Catalysed by 6-phosphogluconate dehydrogenase: DVS28_a4788.
4. D-Ribulose 5-phosphate <=> D-Xylulose 5-phosphate (R01529, EC 5.1.3.1). Catalysed by ribulose-phosphate 3-epimerase: DVS28_a1651.
5. From the product of step 3: D-Ribulose 5-phosphate <=> D-Ribose 5-phosphate. D-Ribose 5-phosphate <=> D-Ribulose 5-phosphate (R01056, EC 5.3.1.6). Catalysed by ribose 5-phosphate isomerase B: DVS28_a3770.
6. D-Ribose 5-phosphate + D-Xylulose 5-phosphate <=> Sedoheptulose 7-phosphate + D-Glyceraldehyde 3-phosphate. Sedoheptulose 7-phosphate + D-Glyceraldehyde 3-phosphate <=> D-Ribose 5-phosphate + D-Xylulose 5-phosphate (R01641, EC 2.2.1.1). Catalysed by transketolase: DVS28_a2977.
7. Sedoheptulose 7-phosphate + D-Glyceraldehyde 3-phosphate <=> D-Erythrose 4-phosphate + D-Fructose 6-phosphate (R08575, EC 2.2.1.2). Catalysed by transaldolase: DVS28_a2978.
8. D-Erythrose 4-phosphate + D-Xylulose 5-phosphate <=> D-Fructose 6-phosphate + D-Glyceraldehyde 3-phosphate. D-Fructose 6-phosphate + D-Glyceraldehyde 3-phosphate <=> D-Erythrose 4-phosphate + D-Xylulose 5-phosphate (R01067, EC 2.2.1.1). Catalysed by transketolase: DVS28_a2977.
9. D-Fructose 6-phosphate <=> alpha-D-Glucose 6-phosphate. alpha-D-Glucose 6-phosphate <=> D-Fructose 6-phosphate (R13199, EC 5.3.1.9). Catalysed by glucose-6-phosphate isomerase: DVS28_a3182; glucose/mannose-6-phosphate isomerase: DVS28_a0991.
10. alpha-D-Glucose 6-phosphate <=> beta-D-Glucose 6-phosphate (R02739, EC 5.3.1.9). Catalysed by glucose-6-phosphate isomerase: DVS28_a3182; glucose/mannose-6-phosphate isomerase: DVS28_a0991.

Reaction sequence 2:
1. alpha-D-Glucose => alpha-D-Glucose 6-phosphate. ATP + alpha-D-Glucose <=> ADP + alpha-D-Glucose 6-phosphate (R01786, EC 2.7.1.2). Catalysed by glucokinase: DVS28_a1829, DVS28_a2808, DVS28_a4450.
2. alpha-D-Glucose 6-phosphate <=> D-Fructose 6-phosphate. Reaction R13199 (DVS28_a3182, DVS28_a0991), as in step 9 of reaction sequence 1.
3. D-Fructose 6-phosphate => D-Fructose 1,6-bisphosphate. ATP + D-Fructose 6-phosphate <=> ADP + D-Fructose 1,6-bisphosphate (R00756, EC 2.7.1.11). Catalysed by 6-phosphofructokinase 1: DVS28_a3492; ATP-dependent phosphofructokinase / diphosphate-dependent phosphofructokinase: DVS28_a1025, DVS28_a2799.
4. D-Fructose 1,6-bisphosphate <=> Glycerone phosphate + D-Glyceraldehyde 3-phosphate (R01068, EC 4.1.2.13). Catalysed by fructose-bisphosphate aldolase, class II: DVS28_a4291; fructose-bisphosphate aldolase, class I: DVS28_a4733.
5. Glycerone phosphate <=> D-Glyceraldehyde 3-phosphate. D-Glyceraldehyde 3-phosphate <=> Glycerone phosphate (R01015, EC 5.3.1.1). Catalysed by triosephosphate isomerase (TIM): DVS28_a2522.
6. D-Glyceraldehyde 3-phosphate <=> 3-Phospho-D-glyceroyl phosphate. D-Glyceraldehyde 3-phosphate + Orthophosphate + NAD+ <=> 3-Phospho-D-glyceroyl phosphate + NADH + H+ (R01061, EC 1.2.1.12). Catalysed by glyceraldehyde 3-phosphate dehydrogenase (phosphorylating): DVS28_a2520.
7. 3-Phospho-D-glyceroyl phosphate <=> 3-Phospho-D-glycerate. ATP + 3-Phospho-D-glycerate <=> ADP + 3-Phospho-D-glyceroyl phosphate (R01512, EC 2.7.2.3). Catalysed by phosphoglycerate kinase: DVS28_a2521.
8. 3-Phospho-D-glycerate <=> 2-Phospho-D-glycerate. 2-Phospho-D-glycerate <=> 3-Phospho-D-glycerate (R01518, EC 5.4.2.11, 5.4.2.12). Catalysed by 2,3-bisphosphoglycerate-dependent phosphoglycerate mutase: DVS28_a3010; 2,3-bisphosphoglycerate-dependent phosphoglycerate mutase: DVS28_a1406; 2,3-bisphosphoglycerate-independent phosphoglycerate mutase: DVS28_a2712.
9. 2-Phospho-D-glycerate <=> Phosphoenolpyruvate. 2-Phospho-D-glycerate <=> Phosphoenolpyruvate + H2O (R00658, EC 4.2.1.11). Catalysed by enolase 1/2/3: DVS28_a3951.
10. Phosphoenolpyruvate => Pyruvate. ATP + Pyruvate <=> ADP + Phosphoenolpyruvate (R00200, EC 2.7.1.40). Catalysed by pyruvate kinase: DVS28_a3842.

Reaction sequence 3:
1. 2-Oxoglutarate + Enzyme N6-(lipoyl)lysine => [Dihydrolipoyllysine-residue succinyltransferase] S-succinyldihydrolipoyllysine. 2-Oxoglutarate + Thiamin diphosphate <=> 3-Carboxy-1-hydroxypropyl-ThPP + CO2 (R00621, EC 1.2.4.2). Catalysed by multifunctional 2-oxoglutarate metabolism enzyme: DVS28_a4411. Then: 3-Carboxy-1-hydroxypropyl-ThPP + Enzyme N6-(lipoyl)lysine <=> [Dihydrolipoyllysine-residue succinyltransferase] S-succinyldihydrolipoyllysine + Thiamin diphosphate (R03316, EC 1.2.4.2). Catalysed by multifunctional 2-oxoglutarate metabolism enzyme: DVS28_a4411. Alternatively: 2-Oxoglutarate + Enzyme N6-(lipoyl)lysine <=> [Dihydrolipoyllysine-residue succinyltransferase] S-succinyldihydrolipoyllysine + CO2 (R01700, EC 1.2.4.2). Catalysed by multifunctional 2-oxoglutarate metabolism enzyme: DVS28_a4411.
2. [Dihydrolipoyllysine-residue succinyltransferase] S-succinyldihydrolipoyllysine => Succinyl-CoA + Enzyme N6-(dihydrolipoyl)lysine. Succinyl-CoA + Enzyme N6-(dihydrolipoyl)lysine <=> CoA + [Dihydrolipoyllysine-residue succinyltransferase] S-succinyldihydrolipoyllysine (R02570, EC 2.3.1.61). Catalysed by multifunctional 2-oxoglutarate metabolism enzyme: DVS28_a4411.
3. Enzyme N6-(dihydrolipoyl)lysine => Enzyme N6-(lipoyl)lysine. Enzyme N6-(dihydrolipoyl)lysine + NAD+ <=> Enzyme N6-(lipoyl)lysine + NADH + H+ (R07618, EC 1.8.1.4). Catalysed by dihydrolipoyl dehydrogenase: DVS28_a2273, DVS28_a3600.
* Alternative to steps 1-2: 2-Oxoglutarate <=> Succinyl-CoA. 2 Reduced ferredoxin + Succinyl-CoA + CO2 + 2 H+ <=> 2 Oxidized ferredoxin + 2-Oxoglutarate + CoA (R01197, EC 1.2.7.11, 1.2.7.3). Catalysed by 2-oxoglutarate/2-oxoacid ferredoxin oxidoreductase subunit alpha: DVS28_a2285; 2-oxoglutarate/2-oxoacid ferredoxin oxidoreductase subunit beta: DVS28_a2286.
4. Succinyl-CoA <=> Succinate. ATP + Succinate + CoA <=> ADP + Orthophosphate + Succinyl-CoA (R00405, EC 6.2.1.5). Catalysed by succinyl-CoA synthetase alpha subunit: DVS28_a0816; succinyl-CoA synthetase beta subunit: DVS28_a0815.
5. Succinate <=> Fumarate. Quinone + Succinate <=> Hydroquinone + Fumarate (R02164, EC 1.3.5.1). Catalysed by succinate dehydrogenase flavoprotein subunit: DVS28_a0856; succinate dehydrogenase iron-sulfur subunit: DVS28_a0857.
6. Fumarate <=> (S)-Malate. (S)-Malate <=> Fumarate + H2O (R01082, EC 4.2.1.2). Catalysed by fumarate hydratase, class II: DVS28_a3932.
7. (S)-Malate <=> Oxaloacetate. (S)-Malate + NAD+ <=> Oxaloacetate + NADH + H+ (R00342, EC 1.1.1.37). Catalysed by malate dehydrogenase: DVS28_a0830.

Reaction sequence 4:
1. Glycine + Lipoylprotein <=> [Protein]-S8-aminomethyldihydrolipoyllysine + CO2 (R03425, EC 1.4.4.2). Catalysed by glycine cleavage system P protein (glycine dehydrogenase): DVS28_a3023.
2. [Protein]-S8-aminomethyldihydrolipoyllysine + Tetrahydrofolate <=> Dihydrolipoylprotein + 5,10-Methylenetetrahydrofolate + Ammonia (R04125, EC 2.1.2.10). Catalysed by glycine cleavage system T protein (aminomethyltransferase): DVS28_a2274.
3. Dihydrolipoylprotein => Lipoylprotein. Dihydrolipoylprotein + NAD+ <=> Lipoylprotein + NADH + H+ (R03815, EC 1.8.1.4). Catalysed by dihydrolipoyl dehydrogenase: DVS28_a2273, DVS28_a3600.
4. From the substrate of step 2: Glycine + Tetrahydrofolate => Ammonia + 5,10-Methylenetetrahydrofolate. Glycine + Tetrahydrofolate + NAD+ <=> 5,10-Methylenetetrahydrofolate + Ammonia + CO2 + NADH + H+ (R01221, EC 1.4.1.27). Catalysed by glycine cleavage system P protein (glycine dehydrogenase): DVS28_a3023; dihydrolipoyl dehydrogenase: DVS28_a2273, DVS28_a3600; glycine cleavage system T protein (aminomethyltransferase): DVS28_a2274.

Reaction sequence 5:
1. 3-Phospho-D-glycerate => 3-Phosphonooxypyruvate. 3-Phospho-D-glycerate + NAD+ <=> 3-Phosphonooxypyruvate + NADH + H+ (R01513, EC 1.1.1.95). Catalysed by D-3-phosphoglycerate dehydrogenase / 2-oxoglutarate reductase: DVS28_a3633.
2. 3-Phosphonooxypyruvate => O-Phospho-L-serine. O-Phospho-L-serine + 2-Oxoglutarate <=> 3-Phosphonooxypyruvate + L-Glutamate (R04173, EC 2.6.1.52). Catalysed by phosphoserine aminotransferase: DVS28_a2965.
3. O-Phospho-L-serine => L-Serine. O-Phospho-L-serine + H2O <=> L-Serine + Orthophosphate (R00582, EC 3.1.3.3). Catalysed by phosphoserine phosphatase: DVS28_a2211.

Reaction sequence 6:
1. Oxaloacetate + Acetyl-CoA <=> Citrate. Citrate + CoA <=> Acetyl-CoA + H2O + Oxaloacetate (R00351, EC 2.3.3.1). Catalysed by citrate synthase: DVS28_a3041.
2. Citrate => Isocitrate. Citrate <=> cis-Aconitate + H2O (R01325, EC 4.2.1.3). Catalysed by aconitate hydratase: DVS28_a3224. Then: Isocitrate <=> cis-Aconitate + H2O (R01900, EC 4.2.1.3). Catalysed by aconitate hydratase: DVS28_a3224. Alternatively: Citrate <=> Isocitrate (R01324, EC 4.2.1.3). Catalysed by aconitate hydratase: DVS28_a3224.
3. Isocitrate => 2-Oxoglutarate. Isocitrate + NADP+ <=> Oxalosuccinate + NADPH + H+ (R01899, EC 1.1.1.42). Catalysed by isocitrate dehydrogenase: DVS28_a3070. Then: Oxalosuccinate <=> 2-Oxoglutarate + CO2 (R00268, EC 1.1.1.42). Catalysed by isocitrate dehydrogenase: DVS28_a3070. Alternatively: Isocitrate + NADP+ <=> 2-Oxoglutarate + CO2 + NADPH + H+ (R00267, EC 1.1.1.42). Catalysed by isocitrate dehydrogenase: DVS28_a3070.

Reaction sequence 7:
1. Pyruvate + Thiamin diphosphate => 2-(alpha-Hydroxyethyl)thiamine diphosphate. Pyruvate + Thiamin diphosphate <=> 2-(alpha-Hydroxyethyl)thiamine diphosphate + CO2 (R00014, EC 1.2.4.1). Catalysed by pyruvate dehydrogenase E1 component: DVS28_a0558, DVS28_a2769.
2. 2-(alpha-Hydroxyethyl)thiamine diphosphate + Enzyme N6-(lipoyl)lysine <=> [Dihydrolipoyllysine-residue acetyltransferase] S-acetyldihydrolipoyllysine + Thiamin diphosphate (R03270, EC 1.2.4.1). Catalysed by pyruvate dehydrogenase E1 component: DVS28_a0558, DVS28_a2769.
3. [Dihydrolipoyllysine-residue acetyltransferase] S-acetyldihydrolipoyllysine => Acetyl-CoA + Enzyme N6-(dihydrolipoyl)lysine. Acetyl-CoA + Enzyme N6-(dihydrolipoyl)lysine <=> CoA + [Dihydrolipoyllysine-residue acetyltransferase] S-acetyldihydrolipoyllysine (R02569, EC 2.3.1.12). Catalysed by pyruvate dehydrogenase E2 component (dihydrolipoyllysine-residue acetyltransferase): DVS28_a2272.
* Alternative to steps 1-3: Pyruvate => Acetyl-CoA. Pyruvate + CoA + NAD+ <=> Acetyl-CoA + CO2 + NADH + H+ (R00209, EC 1.2.1.104). Catalysed by pyruvate dehydrogenase E1 component: DVS28_a0558, DVS28_a2769; dihydrolipoyl dehydrogenase: DVS28_a2273, DVS28_a3600; pyruvate dehydrogenase E2 component (dihydrolipoyllysine-residue acetyltransferase): DVS28_a2272. Alternatively: 2 Reduced ferredoxin + Acetyl-CoA + CO2 + 2 H+ <=> 2 Oxidized ferredoxin + Pyruvate + CoA (R01196, EC 1.2.7.1, 1.2.7.11). Catalysed by 2-oxoglutarate/2-oxoacid ferredoxin oxidoreductase subunit alpha: DVS28_a2285; 2-oxoglutarate/2-oxoacid ferredoxin oxidoreductase subunit beta: DVS28_a2286; pyruvate-ferredoxin/flavodoxin oxidoreductase: DVS28_a1306. Alternatively: Pyruvate + CoA + Oxidized flavodoxin <=> Acetyl-CoA + CO2 + Reduced flavodoxin (R10866, EC 1.2.8.1). Catalysed by pyruvate-ferredoxin/flavodoxin oxidoreductase: DVS28_a1306.
4. Enzyme N6-(dihydrolipoyl)lysine => Enzyme N6-(lipoyl)lysine. Reaction R07618 (DVS28_a2273, DVS28_a3600), as in step 3 of reaction sequence 3.

Reaction sequence 8:
1. Acetyl-CoA <=> Acetyl phosphate. Acetyl-CoA + Orthophosphate <=> CoA + Acetyl phosphate (R00230, EC 2.3.1.8). Catalysed by phosphate acetyltransferase: DVS28_a0314.
2. Acetyl phosphate <=> Acetate. ATP + Acetate <=> ADP + Acetyl phosphate (R00315, EC 2.7.2.1). Catalysed by acetate kinase: DVS28_a0315.

Reaction sequence 9 (genes listed for only part of it):
1. CO2 + D-Ribulose 1,5-bisphosphate => 3-Phospho-D-glycerate. Reaction R00024. No gene is listed for this step.
2. 3-Phospho-D-glycerate <=> 3-Phospho-D-glyceroyl phosphate. Reaction R01512 (DVS28_a2521), as in step 7 of reaction sequence 2.
3. 3-Phospho-D-glyceroyl phosphate <=> D-Glyceraldehyde 3-phosphate. Reaction R01061 (DVS28_a2520), as in step 6 of reaction sequence 2.
4. D-Glyceraldehyde 3-phosphate <=> Glycerone phosphate. Reaction R01015 (DVS28_a2522), as in step 5 of reaction sequence 2.
5. D-Glyceraldehyde 3-phosphate + Glycerone phosphate <=> D-Fructose 1,6-bisphosphate. Reaction R01068 (DVS28_a4291, DVS28_a4733), as in step 4 of reaction sequence 2.
6. D-Fructose 1,6-bisphosphate => D-Fructose 6-phosphate. D-Fructose 1,6-bisphosphate + H2O <=> D-Fructose 6-phosphate + Orthophosphate (R00762, EC 3.1.3.11). Catalysed by fructose-1,6-bisphosphatase II: DVS28_a3873.
7. D-Fructose 6-phosphate + D-Glyceraldehyde 3-phosphate <=> D-Erythrose 4-phosphate + D-Xylulose 5-phosphate. Reaction R01067 (DVS28_a2977), as in step 8 of reaction sequence 1.
8. D-Erythrose 4-phosphate + Glycerone phosphate => Sedoheptulose 1,7-bisphosphate. Sedoheptulose 1,7-bisphosphate <=> Glycerone phosphate + D-Erythrose 4-phosphate (R01829, EC 4.1.2.13). Catalysed by fructose-bisphosphate aldolase, class II: DVS28_a4291; fructose-bisphosphate aldolase, class I: DVS28_a4733.
9. From the product of step 7: D-Erythrose 4-phosphate + D-Fructose 6-phosphate <=> Sedoheptulose 7-phosphate + D-Glyceraldehyde 3-phosphate. Reaction R08575 (DVS28_a2978), as in step 7 of reaction sequence 1.
10. From the product of step 8: Sedoheptulose 1,7-bisphosphate => Sedoheptulose 7-phosphate. Reaction R01845. No gene is listed for this step.
11. Sedoheptulose 7-phosphate + D-Glyceraldehyde 3-phosphate <=> D-Ribose 5-phosphate + D-Xylulose 5-phosphate. Reaction R01641 (DVS28_a2977), as in step 6 of reaction sequence 1.
12. D-Ribose 5-phosphate <=> D-Ribulose 5-phosphate. Reaction R01056 (DVS28_a3770), as in step 5 of reaction sequence 1.
13. From the product of step 11: D-Xylulose 5-phosphate <=> D-Ribulose 5-phosphate. Reaction R01529 (DVS28_a1651), as in step 4 of reaction sequence 1.
14. D-Ribulose 5-phosphate => D-Ribulose 1,5-bisphosphate. Reaction R01523. No gene is listed for this step.

Reaction sequence 10 (genes listed for only part of it):
1. Acetyl-CoA <=> Pyruvate. Reaction R01196 (DVS28_a2285, DVS28_a2286, DVS28_a1306), as in the alternative to steps 1-3 of reaction sequence 7. Alternatively: Reaction R10866 (DVS28_a1306), as in the alternative to steps 1-3 of reaction sequence 7.
2. Pyruvate => Phosphoenolpyruvate. ATP + Pyruvate + Orthophosphate <=> AMP + Phosphoenolpyruvate + Diphosphate (R00206, EC 2.7.9.1). Catalysed by pyruvate, orthophosphate dikinase: DVS28_a1304.
3. Phosphoenolpyruvate => Oxaloacetate. Orthophosphate + Oxaloacetate <=> H2O + Phosphoenolpyruvate + CO2 (R00345, EC 4.1.1.31). Catalysed by phosphoenolpyruvate carboxylase: DVS28_a4590.
4. Oxaloacetate <=> (S)-Malate. Reaction R00342 (DVS28_a0830), as in step 7 of reaction sequence 3.
5. (S)-Malate <=> Fumarate. Reaction R01082 (DVS28_a3932), as in step 6 of reaction sequence 3.
6. Fumarate <=> Succinate. Reaction R02164 (DVS28_a0856, DVS28_a0857), as in step 5 of reaction sequence 3.
7. Succinate <=> Succinyl-CoA. Reaction R00405 (DVS28_a0816, DVS28_a0815), as in step 4 of reaction sequence 3.
8. Succinyl-CoA <=> 2-Oxoglutarate. Reaction R01197 (DVS28_a2285, DVS28_a2286), as in the alternative to steps 1-2 of reaction sequence 3.
9. 2-Oxoglutarate <=> Isocitrate. Reaction R00267 (DVS28_a3070), as in step 3 of reaction sequence 6.
10. Isocitrate => cis-Aconitate. Reaction R01900 (DVS28_a3224), as in step 2 of reaction sequence 6.
11. cis-Aconitate => Citrate. Reaction R01325 (DVS28_a3224), as in step 2 of reaction sequence 6.
12. Citrate => (3S)-Citryl-CoA. Reaction R01322. No gene is listed for this step.
13. (3S)-Citryl-CoA => Oxaloacetate + Acetyl-CoA. Reaction R00354. No gene is listed for this step.

Reaction sequence 11 (genes listed for only part of it):
1. Acetyl-CoA <=> Acetoacetyl-CoA. 2 Acetyl-CoA <=> CoA + Acetoacetyl-CoA (R00238, EC 2.3.1.16, 2.3.1.9). Catalysed by acetyl-CoA C-acetyltransferase: DVS28_a0636, DVS28_a1375, DVS28_a1535, DVS28_a1656, DVS28_a2017, DVS28_a2045, DVS28_a3729, DVS28_a4203, DVS28_a4683.
2. Acetoacetyl-CoA <=> (R)-3-Hydroxybutanoyl-CoA. Reaction R01977. No gene is listed for this step.
3. (R)-3-Hydroxybutanoyl-CoA <=> Crotonoyl-CoA. Reaction R03027. No gene is listed for this step.
4. Crotonoyl-CoA => (2S)-Ethylmalonyl-CoA. Reaction R09291. No gene is listed for this step.
5. (2S)-Ethylmalonyl-CoA <=> (2R)-Ethylmalonyl-CoA (R09979, EC 5.1.99.1). Catalysed by methylmalonyl-CoA/ethylmalonyl-CoA epimerase: DVS28_a3736, DVS28_a4273.
6. (2R)-Ethylmalonyl-CoA <=> (2S)-Methylsuccinyl-CoA (R09292, EC 5.4.99.63). Catalysed by ethylmalonyl-CoA mutase: DVS28_a3923.
7. (2S)-Methylsuccinyl-CoA => 2-Methylfumaryl-CoA. (2S)-Methylsuccinyl-CoA + Electron-transferring flavoprotein <=> 2-Methylfumaryl-CoA + Reduced electron-transferring flavoprotein (R09293, EC 1.3.8.12). Catalysed by (2S)-methylsuccinyl-CoA dehydrogenase: DVS28_a4047.
8. 2-Methylfumaryl-CoA <=> L-erythro-3-Methylmalyl-CoA. Reaction R05076. No gene is listed for this step.
9. L-erythro-3-Methylmalyl-CoA <=> Propanoyl-CoA + Glyoxylate. Propanoyl-CoA + Glyoxylate <=> L-erythro-3-Methylmalyl-CoA (R00934, EC 4.1.3.24). Catalysed by malyl-CoA/(S)-citramalyl-CoA lyase: DVS28_a0494.
10. Glyoxylate <=> L-Malyl-CoA. L-Malyl-CoA <=> Acetyl-CoA + Glyoxylate (R00473, EC 4.1.3.24). Catalysed by malyl-CoA/(S)-citramalyl-CoA lyase: DVS28_a0494.
11. L-Malyl-CoA => (S)-Malate. Reaction R10612. No gene is listed for this step.
12. From the product of step 9: Propanoyl-CoA => (S)-Methylmalonyl-CoA. ATP + Propanoyl-CoA + HCO3- <=> ADP + Orthophosphate + (S)-Methylmalonyl-CoA (R01859, EC 6.4.1.3). Catalysed by propionyl-CoA carboxylase beta subunit: DVS28_a0922, DVS28_a2639; acetyl-CoA/propionyl-CoA/long-chain acyl-CoA carboxylase, biotin carboxylase, biotin carboxyl carrier protein: DVS28_a0908, DVS28_a4267.
13. (S)-Methylmalonyl-CoA => (R)-Methylmalonyl-CoA. (R)-Methylmalonyl-CoA <=> (S)-Methylmalonyl-CoA (R02765, EC 5.1.99.1). Catalysed by methylmalonyl-CoA/ethylmalonyl-CoA epimerase: DVS28_a3736, DVS28_a4273.
14. (R)-Methylmalonyl-CoA <=> Succinyl-CoA (R00833, EC 5.4.99.2). Catalysed by methylmalonyl-CoA mutase: DVS28_a0866.

Reaction sequence 12 (genes listed for only part of it):
1. Glycine => L-Serine. 5,10-Methylenetetrahydrofolate + Glycine + H2O <=> Tetrahydrofolate + L-Serine (R00945, EC 2.1.2.1). Catalysed by glycine hydroxymethyltransferase: DVS28_a0624, DVS28_a3767.
2. L-Serine => Hydroxypyruvate. L-Serine + Glyoxylate <=> Hydroxypyruvate + Glycine (R00588, EC 2.6.1.45). Catalysed by alanine-glyoxylate transaminase / serine-glyoxylate transaminase / serine-pyruvate transaminase: DVS28_a3969.
3. Hydroxypyruvate => D-Glycerate. Reaction R01388. No gene is listed for this step.
4. D-Glycerate => 2-Phospho-D-glycerate. Reaction R08572. No gene is listed for this step.
5. 2-Phospho-D-glycerate <=> Phosphoenolpyruvate. Reaction R00658 (DVS28_a3951), as in step 9 of reaction sequence 2.
6. Phosphoenolpyruvate => Oxaloacetate. Reaction R00345 (DVS28_a4590), as in step 3 of reaction sequence 10.
7. Oxaloacetate <=> (S)-Malate. Reaction R00342 (DVS28_a0830), as in step 7 of reaction sequence 3.
8. (S)-Malate => L-Malyl-CoA. Reaction R01256. No gene is listed for this step.
9. L-Malyl-CoA <=> Glyoxylate. Reaction R00473 (DVS28_a0494), as in step 10 of reaction sequence 11.
10. Glyoxylate => Glycine. Reaction R00588 (DVS28_a3969), as in step 2 of reaction sequence 12.

Further reactions:
* Acetyl-CoA => Malonyl-CoA. ATP + Acetyl-CoA + HCO3- <=> ADP + Orthophosphate + Malonyl-CoA (R00742, EC 6.4.1.2). Catalysed by acetyl-CoA/propionyl-CoA/long-chain acyl-CoA carboxylase, biotin carboxylase, biotin carboxyl carrier protein: DVS28_a0908, DVS28_a4267.
* 3-Hydroxypropionyl-CoA => Propenoyl-CoA. 3-Hydroxypropionyl-CoA <=> Propenoyl-CoA + H2O (R03045, EC 4.2.1.17). Catalysed by 3-hydroxyacyl-CoA dehydrogenase / enoyl-CoA hydratase / 3-hydroxybutyryl-CoA epimerase: DVS28_a1536, DVS28_a4223.
* (3S)-Citramalyl-CoA <=> Acetyl-CoA + Pyruvate (R00237, EC 4.1.3.25). Catalysed by malyl-CoA/(S)-citramalyl-CoA lyase: DVS28_a0494.
* Crotonoyl-CoA <=> (S)-3-Hydroxybutanoyl-CoA. (S)-3-Hydroxybutanoyl-CoA <=> Crotonoyl-CoA + H2O (R03026, EC 4.2.1.150, 4.2.1.17). Catalysed by short-chain-enoyl-CoA hydratase: DVS28_a1965, DVS28_a4202, DVS28_a4221; 3-hydroxyacyl-CoA dehydrogenase / enoyl-CoA hydratase / 3-hydroxybutyryl-CoA epimerase: DVS28_a1536, DVS28_a4223.
* (S)-3-Hydroxybutanoyl-CoA <=> Acetoacetyl-CoA. (S)-3-Hydroxybutanoyl-CoA + NAD+ <=> Acetoacetyl-CoA + NADH + H+ (R01975, EC 1.1.1.35). Catalysed by 3-hydroxyacyl-CoA dehydrogenase / enoyl-CoA hydratase / 3-hydroxybutyryl-CoA epimerase: DVS28_a1536, DVS28_a4223.
* Hydrogen peroxide => Oxygen. 2 Hydrogen peroxide <=> Oxygen + 2 H2O (R00009, EC 1.11.1.6). Catalysed by catalase: DVS28_a4188.
* Glyoxylate + L-Glutamate => 2-Oxoglutarate + Glycine. Glycine + 2-Oxoglutarate <=> Glyoxylate + L-Glutamate (R00372, EC 2.6.1.44). Catalysed by alanine-glyoxylate transaminase / serine-glyoxylate transaminase / serine-pyruvate transaminase: DVS28_a3969.
* Glyoxylate => Glycine. L-Alanine + Glyoxylate <=> Pyruvate + Glycine (R00369, EC 2.6.1.44). Catalysed by alanine-glyoxylate transaminase / serine-glyoxylate transaminase / serine-pyruvate transaminase: DVS28_a3969.
* (S)-Malate <=> Pyruvate. (S)-Malate + NAD+ <=> Pyruvate + CO2 + NADH + H+ (R00214, EC 1.1.1.38). Catalysed by malate dehydrogenase (oxaloacetate-decarboxylating): DVS28_a1278, DVS28_a1335, DVS28_a2664.
* Acetate => Acetyl-CoA. ATP + Acetate + CoA <=> AMP + Diphosphate + Acetyl-CoA (R00235, EC 6.2.1.1). Catalysed by acetyl-CoA synthetase: DVS28_a0843.
* 10-Formyltetrahydrofolate => 5,10-Methenyltetrahydrofolate. 5,10-Methenyltetrahydrofolate + H2O <=> 10-Formyltetrahydrofolate + H+ (R01655, EC 3.5.4.9). Catalysed by methylenetetrahydrofolate dehydrogenase (NADP+) / methenyltetrahydrofolate cyclohydrolase: DVS28_a0841.
* 5,10-Methenyltetrahydrofolate => 5,10-Methylenetetrahydrofolate. 5,10-Methylenetetrahydrofolate + NADP+ <=> 5,10-Methenyltetrahydrofolate + NADPH (R01220, EC 1.5.1.5). Catalysed by methylenetetrahydrofolate dehydrogenase (NADP+) / methenyltetrahydrofolate cyclohydrolase: DVS28_a0841.
* Propanoyl-CoA => Propenoyl-CoA. Propanoyl-CoA + Oxygen <=> Propenoyl-CoA + Hydrogen peroxide (R12356, EC 1.3.3.6). Catalysed by acyl-CoA oxidase: DVS28_a2375.
* Oxaloacetate => Phosphoenolpyruvate. ATP + Oxaloacetate <=> ADP + Phosphoenolpyruvate + CO2 (R00341, EC 4.1.1.49). Catalysed by phosphoenolpyruvate carboxykinase (ATP): DVS28_a0683.
* D-Ribose 5-phosphate <=> 5-Phospho-alpha-D-ribose 1-diphosphate. ATP + D-Ribose 5-phosphate <=> AMP + 5-Phospho-alpha-D-ribose 1-diphosphate (R01049, EC 2.7.6.1). Catalysed by ribose-phosphate pyrophosphokinase: DVS28_a3960.
* 2-Oxoglutarate <=> L-Glutamate. L-Glutamate + NADP+ + H2O <=> 2-Oxoglutarate + Ammonia + NADPH + H+ (R00248, EC 1.4.1.3). Catalysed by glutamate dehydrogenase (NAD(P)+): DVS28_a1350.
* (Z)-But-2-ene-1,2,3-tricarboxylate <=> (2S,3R)-3-Hydroxybutane-1,2,3-tricarboxylate. (2S,3R)-3-Hydroxybutane-1,2,3-tricarboxylate <=> (Z)-But-2-ene-1,2,3-tricarboxylate + H2O (R04425, EC 4.2.1.99). Catalysed by aconitate hydratase A / 2-methylisocitrate dehydratase: DVS28_a3224.
* (S)-Malate <=> Acetyl-CoA + Glyoxylate. (S)-Malate + CoA <=> Acetyl-CoA + H2O + Glyoxylate (R00472, EC 2.3.3.9). Catalysed by malate synthase: DVS28_a2773.
* Butanoyl-CoA => Crotonoyl-CoA. Butanoyl-CoA + FAD <=> FADH2 + Crotonoyl-CoA (R01175, EC 1.3.3.6). Catalysed by acyl-CoA oxidase: DVS28_a2375.
* Crotonoyl-CoA => Butanoyl-CoA. Butanoyl-CoA + NADP+ <=> Crotonoyl-CoA + NADPH + H+ (R09738, EC 1.3.1.86). Catalysed by crotonyl-CoA reductase: DVS28_a1285.
* (S)-3-Hydroxybutanoyl-CoA <=> Acetoacetyl-CoA. (S)-3-Hydroxybutanoyl-CoA + NADP+ <=> Acetoacetyl-CoA + NADPH + H+ (R01976, EC 1.1.1.157). Catalysed by 3-hydroxybutyryl-CoA dehydrogenase: DVS28_a3748, DVS28_a4212.
* 2-Oxoglutarate => Succinyl-CoA. 2-Oxoglutarate + CoA + NAD+ <=> Succinyl-CoA + CO2 + NADH + H+ (R08549, EC 1.2.1.105). Catalysed by dihydrolipoyl dehydrogenase: DVS28_a2273, DVS28_a3600; multifunctional 2-oxoglutarate metabolism enzyme: DVS28_a4411.
* alpha-D-Glucose 6-phosphate <=> beta-D-Fructose 6-phosphate (R02740, EC 5.3.1.9). Catalysed by glucose-6-phosphate isomerase: DVS28_a3182; glucose/mannose-6-phosphate isomerase: DVS28_a0991.
* L-Serine => Ammonia + Pyruvate. L-Serine <=> Pyruvate + Ammonia (R00220, EC 4.3.1.17, 4.3.1.19). Catalysed by L-serine dehydratase: DVS28_a4928; threonine dehydratase: DVS28_a3012, DVS28_a3925, DVS28_a4737.
* Formaldehyde => Formate. Formaldehyde + NAD+ + H2O <=> Formate + NADH + H+ (R00604, EC 1.2.1.46). Catalysed by glutathione-independent formaldehyde dehydrogenase: DVS28_a3771.

This pathway is Carbon metabolism - Euzebya pacifica.
KEGG pathway euz01200
Class: Pathway map

Modules complete in this genome:
* Serine biosynthesis, glycerate-3P => serine (M00020)
* Citrate cycle, first carbon oxidation, oxaloacetate => 2-oxoglutarate (M00010)
* Citrate cycle, second carbon oxidation, 2-oxoglutarate => oxaloacetate (M00011)
* Glycolysis, core module involving three-carbon compounds (M00002)
* Pentose phosphate pathway (Pentose phosphate cycle) (M00004)
* PRPP biosynthesis, ribose-5P => PRPP (M00005)
* Pentose phosphate pathway, oxidative phase, glucose-6P => ribulose-5P (M00006)
* Glycolysis (Embden-Meyerhof pathway), glucose => pyruvate (M00001)
* Pentose phosphate pathway, non-oxidative phase, fructose-6P => ribose-5P (M00007)
* Glycine cleavage system (M00621)
* Phosphate acetyltransferase-acetate kinase pathway, acetyl-CoA => acetate (M00579)
* CAM (Crassulacean acid metabolism), dark (M00168)
* Pyruvate oxidation, pyruvate => acetyl-CoA (M00307)
